One subsystem of 1946415.0 (lanl/friendlyNets), a genome-scale metabolic model of Dialister sp. UBA1703: 6 reactions and 7 genes.
The model file names no subsystems; reactions are grouped by the subsystem or pathway that their identifiers have in BiGG, VMH, KEGG or MetaCyc, so a group may be only a fragment of its pathway.

- Propionyl-CoA + ATP + H2CO3 → D-methylmalonyl-CoA + ADP + Phosphate + H+ in the cytosol. Propanoyl-CoA:carbon-dioxide ligase (ADP-forming) (EC 6.4.1.3), encoded by MCI6792491.1.
- L-methylmalonyl-CoA ⇌ D-methylmalonyl-CoA in the cytosol. Methylmalonyl-CoA epimerase (EC 5.1.99.1), encoded by MCI6792492.1.
- Methacrylyl-CoA + H2O ⇌ (S)-3-Hydroxyisobutyryl-CoA in the cytosol. (S)-3-Hydroxyisobutyryl-CoA hydro-lyase (EC 4.2.1.17), encoded by MCI6792439.1.
- 2-methyl-3-hydroxy-butyryl-CoA ⇌ Tiglyl-CoA + H2O in the cytosol. (2S,3S)-3-Hydroxy-2-methylbutanoyl-CoA hydro-liase (EC 4.2.1.17), encoded by MCI6792439.1.
- L-methylmalonyl-CoA ⇌ Succinyl-CoA in the cytosol. (R)-Methylmalonyl-CoA CoA-carbonylmutase (EC 5.4.99.2), encoded by MCI6792486.1 or MCI6792495.1 or MCI6792485.1.
- Acetyl-CoA + Propionyl-CoA ⇌ 2-Methylacetoacetyl-CoA + CoA in the cytosol. acetyl-CoA:propanoyl-CoA 2-C-acetyltransferase (EC 2.3.1.16, 2.3.1.9), encoded by MCI6792827.1.

Genes: MCI6792491.1, MCI6792439.1, MCI6792492.1, MCI6792486.1, MCI6792495.1, MCI6792485.1, MCI6792827.1

Subsystem: Valine, leucine and isoleucine degradation